One subsystem of Rectum.out.p_ctg.gfa.seq.fa.len.circular.fa.160 (ParkinsonLab/ChickenGIT_modeling), a genome-scale metabolic model of an organism or community that the file does not name: 34 reactions and 8 genes.

1. 2-phospho-D-glycerate hydro-lyase (phosphoenolpyruvate-forming), EC 4.2.1.11
   2-Phospho-D-glycerate <-> H2O + Phosphoenolpyruvate  (cytosol)
   Genes: Rectum_out_p_ctg_gfa_seq_fa_len_circular_982802_981531

2. ATP:pyruvate 2-O-phosphotransferase, EC 2.7.1.40
   ADP + H+ + Phosphoenolpyruvate -> ATP + Pyruvate  (cytosol)
   Genes: Rectum_out_p_ctg_gfa_seq_fa_len_circular_279727_281091

3. GTP:pyruvate 2-O-phosphotransferase, EC 2.7.1.40
   H+ + Phosphoenolpyruvate + GDP -> Pyruvate + GTP  (cytosol)
   Genes: Rectum_out_p_ctg_gfa_seq_fa_len_circular_279727_281091

4. CTP:pyruvate 2-O-phosphotransferase, EC 2.7.1.40
   H+ + Phosphoenolpyruvate + CDP -> Pyruvate + CTP  (cytosol)
   Genes: Rectum_out_p_ctg_gfa_seq_fa_len_circular_279727_281091

5. CTP:D-fructose-6-phosphate 1-phosphotransferase, EC 2.7.1.11
   CTP + D-fructose-6-phosphate -> H+ + CDP + D-fructose-1,6-bisphosphate  (cytosol)
   Genes: Rectum_out_p_ctg_gfa_seq_fa_len_circular_527168_528295

6. D-fructose-1,6-bisphosphate D-glyceraldehyde-3-phosphate-lyase (glycerone-phosphate-forming), EC 4.1.2.13, 4.1.2.7
   D-fructose-1,6-bisphosphate <-> Glyceraldehyde3-phosphate + Glycerone-phosphate  (cytosol)
   Genes: Rectum_out_p_ctg_gfa_seq_fa_len_circular_999735_998815

7. D-glyceraldehyde-3-phosphate aldose-ketose-isomerase, EC 5.3.1.1
   Glyceraldehyde3-phosphate <-> Glycerone-phosphate  (cytosol)
   Genes: Rectum_out_p_ctg_gfa_seq_fa_len_circular_985180_984440

8. Sedoheptulose 1,7-bisphosphate D-glyceraldehyde-3-phosphate-lyase, EC 4.1.2.13, 4.1.2.7
   Sedoheptulose 1,7-bisphosphate <-> Glycerone-phosphate + D-Erythrose4-phosphate  (cytosol)
   Genes: Rectum_out_p_ctg_gfa_seq_fa_len_circular_999735_998815

9. D-Fructose 1-phosphate D-glyceraldehyde-3-phosphate-lyase, EC 4.1.2.13, 4.1.2.7
   D-fructose-1-phosphate <-> Glycerone-phosphate + D-Glyceraldehyde  (cytosol)
   Genes: Rectum_out_p_ctg_gfa_seq_fa_len_circular_999735_998815

10. beta-D-fructose-1,6-bisphosphate D-glyceraldehyde-3-phosphate-lyase (glycerone-phosphate-forming), EC 4.1.2.13, 4.1.2.7
   1,6-di-O-phosphonato-beta-D-fructofuranose <-> Glyceraldehyde3-phosphate + Glycerone-phosphate  (cytosol)
   Genes: Rectum_out_p_ctg_gfa_seq_fa_len_circular_999735_998815

11. D-Glyceraldehyde-3-phosphate:NAD+ oxidoreductase(phosphorylating), EC 1.2.1.12
   Phosphate + NAD + Glyceraldehyde3-phosphate <-> H+ + NADH + 1,3-Bisphospho-D-glycerate  (cytosol)
   Genes: Rectum_out_p_ctg_gfa_seq_fa_len_circular_988200_987208

12. ATP:3-phospho-D-glycerate 1-phosphotransferase, EC 2.7.2.3
   ATP + 3-Phosphoglycerate <-> ADP + 1,3-Bisphospho-D-glycerate  (cytosol)
   Genes: Rectum_out_p_ctg_gfa_seq_fa_len_circular_987149_985965

13. CTP:Sedoheptulose 7-phosphate 1-phosphotransferase, EC 2.7.1.11
   CTP + Sedoheptulose7-phosphate -> H+ + CDP + Sedoheptulose 1,7-bisphosphate  (cytosol)
   Genes: Rectum_out_p_ctg_gfa_seq_fa_len_circular_527168_528295

14. CTP:D-Tagatose 6-phosphate 1-phosphotransferase, EC 2.7.1.11
   CTP + D-Tagatose 6-phosphate -> H+ + CDP + D-Tagatose 1,6-biphosphate  (cytosol)
   Genes: Rectum_out_p_ctg_gfa_seq_fa_len_circular_527168_528295

15. CTP:D-fructose-6-phosphate 1-phosphotransferase, EC 2.7.1.11
   CTP + 6-O-phosphonato-beta-D-fructofuranose -> H+ + CDP + 1,6-di-O-phosphonato-beta-D-fructofuranose  (cytosol)
   Genes: Rectum_out_p_ctg_gfa_seq_fa_len_circular_527168_528295

16. UTP:pyruvate 2-O-phosphotransferase, EC 2.7.1.40
   H+ + UDP + Phosphoenolpyruvate -> Pyruvate + UTP  (cytosol)
   Genes: Rectum_out_p_ctg_gfa_seq_fa_len_circular_279727_281091

17. UTP:D-fructose-6-phosphate 1-phosphotransferase, EC 2.7.1.11
   UTP + D-fructose-6-phosphate -> H+ + UDP + D-fructose-1,6-bisphosphate  (cytosol)
   Genes: Rectum_out_p_ctg_gfa_seq_fa_len_circular_527168_528295

18. UTP:Sedoheptulose 7-phosphate 1-phosphotransferase, EC 2.7.1.11
   UTP + Sedoheptulose7-phosphate -> H+ + UDP + Sedoheptulose 1,7-bisphosphate  (cytosol)
   Genes: Rectum_out_p_ctg_gfa_seq_fa_len_circular_527168_528295

19. UTP:D-Tagatose 6-phosphate 1-phosphotransferase, EC 2.7.1.11
   UTP + D-Tagatose 6-phosphate -> H+ + UDP + D-Tagatose 1,6-biphosphate  (cytosol)
   Genes: Rectum_out_p_ctg_gfa_seq_fa_len_circular_527168_528295

20. UTP:D-fructose-6-phosphate 1-phosphotransferase, EC 2.7.1.11
   UTP + 6-O-phosphonato-beta-D-fructofuranose -> H+ + UDP + 1,6-di-O-phosphonato-beta-D-fructofuranose  (cytosol)
   Genes: Rectum_out_p_ctg_gfa_seq_fa_len_circular_527168_528295

21. ITP:pyruvate 2-O-phosphotransferase, EC 2.7.1.40
   H+ + Phosphoenolpyruvate + IDP -> Pyruvate + ITP  (cytosol)
   Genes: Rectum_out_p_ctg_gfa_seq_fa_len_circular_279727_281091

22. ITP:D-fructose-6-phosphate 1-phosphotransferase, EC 2.7.1.11
   ITP + D-fructose-6-phosphate -> H+ + IDP + D-fructose-1,6-bisphosphate  (cytosol)
   Genes: Rectum_out_p_ctg_gfa_seq_fa_len_circular_527168_528295

23. ITP:Sedoheptulose 7-phosphate 1-phosphotransferase, EC 2.7.1.11
   ITP + Sedoheptulose7-phosphate -> H+ + IDP + Sedoheptulose 1,7-bisphosphate  (cytosol)
   Genes: Rectum_out_p_ctg_gfa_seq_fa_len_circular_527168_528295

24. ITP:D-Tagatose 6-phosphate 1-phosphotransferase, EC 2.7.1.11
   ITP + D-Tagatose 6-phosphate -> H+ + IDP + D-Tagatose 1,6-biphosphate  (cytosol)
   Genes: Rectum_out_p_ctg_gfa_seq_fa_len_circular_527168_528295

25. ITP:D-fructose-6-phosphate 1-phosphotransferase, EC 2.7.1.11
   ITP + 6-O-phosphonato-beta-D-fructofuranose -> H+ + IDP + 1,6-di-O-phosphonato-beta-D-fructofuranose  (cytosol)
   Genes: Rectum_out_p_ctg_gfa_seq_fa_len_circular_527168_528295

26. dATP:pyruvate 2-O-phosphotransferase, EC 2.7.1.40
   H+ + Phosphoenolpyruvate + dADP -> Pyruvate + dATP  (cytosol)
   Genes: Rectum_out_p_ctg_gfa_seq_fa_len_circular_279727_281091

27. dGTP:pyruvate 2-O-phosphotransferase, EC 2.7.1.40
   H+ + Phosphoenolpyruvate + dGDP -> Pyruvate + dGTP  (cytosol)
   Genes: Rectum_out_p_ctg_gfa_seq_fa_len_circular_279727_281091

28. NTP:pyruvate O2-phosphotransferase, EC 2.7.1.40
   H+ + Phosphoenolpyruvate + NDP -> Pyruvate + NTP  (cytosol)
   Genes: Rectum_out_p_ctg_gfa_seq_fa_len_circular_279727_281091

29. ATP:D-fructose-6-phosphate 1-phosphotransferase, EC 2.7.1.11
   ATP + D-fructose-6-phosphate -> ADP + H+ + D-fructose-1,6-bisphosphate  (cytosol)
   Genes: Rectum_out_p_ctg_gfa_seq_fa_len_circular_527168_528295

30. 2-Phospho-D-glycerate 2,3-phosphomutase, EC 5.4.2.12
   2-Phospho-D-glycerate <-> 3-Phosphoglycerate  (cytosol)
   Genes: Rectum_out_p_ctg_gfa_seq_fa_len_circular_984407_982890

31. ATP:Sedoheptulose 7-phosphate 1-phosphotransferase, EC 2.7.1.11
   ATP + Sedoheptulose7-phosphate -> ADP + H+ + Sedoheptulose 1,7-bisphosphate  (cytosol)
   Genes: Rectum_out_p_ctg_gfa_seq_fa_len_circular_527168_528295

32. ATP:D-tagatose-6-phosphate 1-phosphotransferase, EC 2.7.1.11
   ATP + D-Tagatose 6-phosphate -> ADP + H+ + D-Tagatose 1,6-biphosphate  (cytosol)
   Genes: Rectum_out_p_ctg_gfa_seq_fa_len_circular_527168_528295

33. 3-Phospho-D-erythronate hydro-lyase, EC 4.2.1.11
   3-Phospho-D-erythronate <-> H2O + Phosphoenol-4-deoxy-3-tetrulosonate  (cytosol)
   Genes: Rectum_out_p_ctg_gfa_seq_fa_len_circular_982802_981531

34. ATP:D-fructose-6-phosphate 1-phosphotransferase, EC 2.7.1.11
   ATP + 6-O-phosphonato-beta-D-fructofuranose -> ADP + H+ + 1,6-di-O-phosphonato-beta-D-fructofuranose  (cytosol)
   Genes: Rectum_out_p_ctg_gfa_seq_fa_len_circular_527168_528295

Subsystem: glycolysis II (from fructose 6-phosphate)